# Cardiolipin Biosynthesis CL(16:1(9Z)/18:2(9Z,11Z)/18:1(9Z)/16:0) (SMP0641042)

Organism: Rattus norvegicus
Category: Metabolite Pathway / Metabolic
Propagated by homology from SMP0210195

## Summary
Cardiolipin (CL) is an important component of the inner mitochondrial membrane where it constitutes about 20% of the total lipid composition. It is essential for the optimal function of numerous enzymes that are involved in mitochondrial energy metabolism (Wikipedia). Cardiolipin biosynthesis occurs mainly in the mitochondria, but there also exists an alternative synthesis route for CDP-diacylglycerol that takes place in the endoplasmic reticulum. This second route may supplement this pathway. All membrane-localized enzymes are coloured dark green in the image. First, dihydroxyacetone phosphate (or glycerone phosphate) from glycolysis is used by the cytosolic enzyme glycerol-3-phosphate dehydrogenase [NAD(+)] to synthesize sn-glycerol 3-phosphate. Second, the mitochondrial outer membrane enzyme glycerol-3-phosphate acyltransferase esterifies an acyl-group to the sn-1 position of sn-glycerol 3-phosphate to form 1-acyl-sn-glycerol 3-phosphate (lysophosphatidic acid or LPA). Third, the enzyme 1-acyl-sn-glycerol-3-phosphate acyltransferase converts LPA into phosphatidic acid (PA or 1,2-diacyl-sn-glycerol 3-phosphate) by esterifying an acyl-group to the sn-2 position of the glycerol backbone. PA is then transferred to the inner mitochondrial membrane to continue cardiolipin synthesis. Fourth, magnesium-dependent phosphatidate cytidylyltransferase catalyzes the conversion of PA into CDP-diacylglycerol. Fifth, CDP-diacylglycerol--glycerol-3-phosphate 3-phosphatidyltransferase synthesizes phosphatidylglycerophosphate (PGP). Sixth, phosphatidylglycerophosphatase and protein-tyrosine phosphatase dephosphorylates PGP to form phosphatidylglycerol (PG). Last, cardiolipin synthase catalyzes the synthesis of cardiolipin by transferring a phosphatidyl group from a second CDP-diacylglycerol to PG. It requires a divalent metal cation cofactor.

## References
PMID 15057822, PMID 22673903